Sulfur metabolism in Thermococcus sp. (strain CGMCC 1.5172 / 4557)
Subsystem of Path2Models BMID000000140922, a genome-scale metabolic model of Thermococcus sp. (strain CGMCC 1.5172 / 4557). It holds 8 reactions and 6 genes.
The model assigns no subsystems; reactions are grouped by the KEGG pathway of their KEGG reaction, so a group may be only a fragment of its pathway. Arrows are two-way because the pipeline did not curate directions.

1. adenosine 3',5'-bisphosphate,sulfite:oxidized-thioredoxin oxidoreductase (3'-phosphoadenosine-5'-phosphosulfate -forming), EC 1.8.4.8
   H(+) + thioredoxin disulfide + adenosine 3',5'-bisphosphate + HSO(3)(-) ⇌ thioredoxin + 3'-phosphoadenosine-5'-phosphosulfate  (intracellular)
   Genes: GQS_RS00170 [GQS_00175]
   KEGG R02021

2. ATP:adenylylsulfate 3'-phosphotransferase, EC 2.7.1.25
   H(+) + 3'-phosphoadenosine-5'-phosphosulfate + ADP ⇌ adenosine 5'-phosphosulfate + ATP  (intracellular)
   Genes: cysC [GQS_06795] or MetaCyc_GHEX_1384_MONOMER
   KEGG R00509

3. ATP:sulfate adenylyltransferase, EC 2.7.7.4
   H(+) + ATP + sulfate ⇌ diphosphate(3-) + adenosine 5'-phosphosulfate  (intracellular)
   Genes: sat [GQS_06780] or MetaCyc_GHEX_1381_MONOMER
   KEGG R00529

4. 3'-Phospho-5'-adenylyl sulfate 3'-phosphohydrolase, EC 3.1.3.7
   H2O + 3'-phosphoadenosine-5'-phosphosulfate ⇌ adenosine 5'-phosphosulfate + phosphate  (intracellular)
   Genes: cysC [GQS_06795]
   KEGG R00508

5. ADP:sulfate adenylyltransferase, EC 2.7.7.5
   H(+) + sulfate + ADP ⇌ adenosine 5'-phosphosulfate + phosphate  (intracellular)
   Genes: sat [GQS_06780]
   KEGG R00530

6. Adenylylsulfate sulfohydrolase, EC 3.6.2.1
   H2O + adenosine 5'-phosphosulfate ⇌ 2 H(+) + AMP + sulfate  (intracellular)
   Genes: sat [GQS_06780]
   KEGG R00531

7. O3-acetyl-L-serine:hydrogen-sulfide 2-amino-2-carboxyethyltransferase, EC 2.5.1.47, 2.5.1.49, 2.5.1.65, 4.2.99.8
   acetate + L-cysteine zwitterion ⇌ O-acetyl-L-serine zwitterion + hydrogen sulfide  (intracellular)
   Genes: MetaCyc_GHEX_2123_MONOMER
   KEGG R00897

8. acetyl-CoA:L-serine O-acetyltransferase, EC 2.3.1.30
   CoA + O-acetyl-L-serine zwitterion ⇌ acetyl-CoA(4-) + L-serine  (intracellular)
   KEGG R00586

Genes: sat, MetaCyc_GHEX_1381_MONOMER, cysC, MetaCyc_GHEX_1384_MONOMER, GQS_RS00170, MetaCyc_GHEX_2123_MONOMER